Path2Models BMID000000141894: Glycolysis / Gluconeogenesis
Organism: Clostridium difficile (strain R20291)
45 reactions and 92 genes.
The model assigns no subsystems; reactions are grouped by the KEGG pathway of their KEGG reaction, so a group may be only a fragment of its pathway. Arrows are two-way because the pipeline did not curate directions.

reaction | equation | compartment | EC | gene rule | PMID
MNXR2184_i: D-fructose-1,6-bisphosphate D-glyceraldehyde-3-phosphate-lyase (glycerone-phosphate-forming) | D-fructofuranose 1,6-bisphosphate(4-) <-> D-glyceraldehyde 3-phosphate + glycerone phosphate | intracellular | 4.1.2.13 | CDR20291_0374 or CDR20291_2979 or MetaCyc_GJP4_448_MONOMER | -
MNXR2549_i: D-glyceraldehyde-3-phosphate:NAD+ oxidoreductase (phosphorylating) | H(+) + NADH(2-) + 3-phosphonato-D-glyceroyl phosphate(4-) <-> D-glyceraldehyde 3-phosphate + NAD(+) + phosphate | intracellular | 1.2.1.12, 1.2.1.13, 1.2.1.59 | CDR20291_1662 or CDR20291_3030 | -
MNXR5115_i: D-glyceraldehyde-3-phosphate aldose-ketose-isomerase | glycerone phosphate <-> D-glyceraldehyde 3-phosphate | intracellular | 5.3.1.1 | CDR20291_3028 or MetaCyc_GJP4_3108_MONOMER | -
MNXR6972_i: D-glyceraldehyde 3-phosphate:NADP+ oxidoreductase | H2O + NADP(+) + D-glyceraldehyde 3-phosphate <-> 2 H(+) + 3-phospho-D-glycerate + NADPH | intracellular | 1.2.1.9 | CDR20291_0507 or MetaCyc_GJP4_581_MONOMER or MetaCyc_GJP4_1743_MONOMER or MetaCyc_GJP4_3110_MONOMER | -
MNXR4195_i: 2-Phospho-D-glycerate 2,3-phosphomutase | 3-phospho-D-glycerate <-> 2-phospho-D-glycerate | intracellular | 5.4.2.1, 5.4.2.4 | CDR20291_1709 or CDR20291_3027 or MetaCyc_GJP4_1790_MONOMER or MetaCyc_GJP4_2748_MONOMER or MetaCyc_GJP4_3107_MONOMER | -
MNXR1898_i: 2-phospho-D-glycerate hydro-lyase (phosphoenolpyruvate-forming) | H2O + phosphoenolpyruvate <-> 2-phospho-D-glycerate | intracellular | 4.2.1.11 | CDR20291_3026 or MetaCyc_GJP4_3106_MONOMER | -
MNXR4189_i: ATP:3-phospho-D-glycerate 1-phosphotransferase | 3-phosphonato-D-glyceroyl phosphate(4-) + ADP <-> 3-phospho-D-glycerate + ATP | intracellular | 2.7.2.3 | CDR20291_3029 or MetaCyc_GJP4_3109_MONOMER | -
MNXR8399_i: D-glyceraldehyde-3-phosphate:ferredoxin oxidoreductase | 2 H(+) + 3-phospho-D-glycerate + 2 reduced ferredoxin <-> 2 oxidized ferredoxin + H2O + D-glyceraldehyde 3-phosphate | intracellular | 1.2.7.5, 1.2.7.6 | CDR20291_0507 | -
MNXR2550_i: D-glyceraldehyde-3-phosphate:NADP+ oxidoreductase (phosphorylating) | H(+) + 3-phosphonato-D-glyceroyl phosphate(4-) + NADPH <-> NADP(+) + D-glyceraldehyde 3-phosphate + phosphate | intracellular | 1.2.1.13, 1.2.1.59 | CDR20291_1662 or CDR20291_3030 or MetaCyc_GJP4_1743_MONOMER or MetaCyc_GJP4_3110_MONOMER or MetaCyc_GJP4_581_MONOMER | -
MNXR658_i: Acetaldehyde:NADP+ oxidoreductase | H2O + NADP(+) + acetaldehyde <-> 2 H(+) + acetate + NADPH | intracellular | 1.2.1.3, 1.2.1.4, 1.2.1.5 | CDR20291_2113 | -
MNXR657_i: Acetaldehyde:NAD+ oxidoreductase | H2O + acetaldehyde + NAD(+) <-> 2 H(+) + NADH(2-) + acetate | intracellular | 1.17.1.4, 1.2.1.18, 1.2.1.19, 1.2.1.21, 1.2.1.22, 1.2.1.24, 1.2.1.28, 1.2.1.3, 1.2.1.31, 1.2.1.32, 1.2.1.36, 1.2.1.39, 1.2.1.41, 1.2.1.46, 1.2.1.47, 1.2.1.48, 1.2.1.5, 1.2.1.69, 1.2.1.8, 1.5.1.12 | CDR20291_2113 or MetaCyc_GJP4_2191_MONOMER | -
MNXR9724_i: Acetate:CoA ligase (ADP-forming) | CoA + acetate + ATP <-> acetyl-CoA(4-) + ADP + phosphate | intracellular | 6.2.1.13 | MetaCyc_GJP4_246_MONOMER or MetaCyc_GJP4_717_MONOMER or MetaCyc_GJP4_2180_MONOMER | -
MNXR15075_i: acetyl-CoA:enzyme N6-(dihydrolipoyl)lysine S-acetyltransferase | dihydrolipoylprotein + acetyl-CoA(4-) <-> CoA + [Dihydrolipoyllysine-residue acetyltransferase] S-acetyldihydrolipoyllysine | intracellular | 2.3.1.12 | CDR20291_0027 or CDR20291_0025 or CDR20291_0026 or CDR20291_0028 or CDR20291_0650 | -
MNXR59470_i: R03270 | H(+) + [Dihydrolipoyllysine-residue acetyltransferase] S-acetyldihydrolipoyllysine + Thiamine diphosphate <-> 2-Hydroxyethyl-ThPP + Enzyme N6-(lipoyl)lysine | intracellular | 1.2.4.1 | CDR20291_0025 or CDR20291_0026 or CDR20291_0027 or CDR20291_0028 or CDR20291_0650 | -
MNXR59103_i: pyruvate:thiamin diphosphate acetaldehydetransferase (decarboxylating) | H(+) + H(+) + pyruvate + Thiamine diphosphate <-> CO(2) + 2-Hydroxyethyl-ThPP | intracellular | 1.2.4.1, 2.2.1.6, 4.1.1.1 | CDR20291_0025 or CDR20291_0026 or CDR20291_1414 or CDR20291_0027 or CDR20291_0028 or CDR20291_0650 | -
MNXR56605_i: pyruvate:ferredoxin 2-oxidoreductase (CoA-acetylating) | H(+) + CO(2) + reduced ferredoxin + acetyl-CoA(4-) <-> CoA + oxidized ferredoxin + pyruvate | intracellular | 1.2.7.-, 1.2.7.1 | CDR20291_2570 or CDR20291_0025 or CDR20291_0026 or CDR20291_0027 or CDR20291_0028 or CDR20291_0650 or CDR20291_0687 or CDR20291_0951 or CDR20291_3143 | -
MNXR3215_i: (S)-Lactate:NAD+ oxidoreductase | H(+) + NADH(2-) + pyruvate <-> (S)-lactate + NAD(+) | intracellular | 1.1.1.27 | CDR20291_2070 or MetaCyc_GJP4_2148_MONOMER | -
MNXR648_i: ethanol:NAD+ oxidoreductase | H(+) + NADH(2-) + acetaldehyde <-> ethanol + NAD(+) | intracellular | 1.1.1.1, 1.1.1.6, 1.1.1.71, 1.1.1.78 | CDR20291_0339 or CDR20291_2231 or CDR20291_2800 or MetaCyc_GJP4_413_MONOMER or MetaCyc_GJP4_2880_MONOMER or MetaCyc_GJP4_2922_MONOMER | -
MNXR649_i: Ethanol:NADP+ oxidoreductase | H(+) + NADPH + acetaldehyde <-> ethanol + NADP(+) | intracellular | 1.1.1.1, 1.1.1.184, 1.1.1.191, 1.1.1.2, 1.1.1.21, 1.1.1.215, 1.1.1.263, 1.1.1.265, 1.1.1.283, 1.1.1.71, 1.1.1.72, 1.1.1.79, 1.1.1.91 | CDR20291_0339 or CDR20291_2231 or CDR20291_2800 | -
MNXR59803_i: ethanol:cytochrome c oxidoreductase | 2 H(+) + 2 ferrocytochrome c + acetaldehyde <-> 2 ferricytochrome c + ethanol | intracellular | 1.1.2.8 | CDR20291_0339 or CDR20291_2231 or CDR20291_2800 | -
MNXR61040_i: ethanol:cytochrome c oxidoreductase | 2 H(+) + 2 a reduced cytochrome cL + acetaldehyde <-> ethanol + 2 Cytochrome cL | intracellular | 1.1.2.7 | CDR20291_0339 or CDR20291_2231 or CDR20291_2800 | -
MNXR60456_i: enzyme N6-(dihydrolipoyl)lysine:NAD+ oxidoreductase | H(+) + NADH(2-) + Enzyme N6-(lipoyl)lysine <-> dihydrolipoylprotein + NAD(+) | intracellular | 1.8.1.4 | CDR20291_0028 or CDR20291_0650 or CDR20291_0114 or CDR20291_0115 or CDR20291_0116 or CDR20291_0117 or CDR20291_2103 or CDR20291_2104 or CDR20291_2106 or CDR20291_0025 or CDR20291_0026 or CDR20291_0027 | -
MNXR4545_i: ATP:pyruvate 2-O-phosphotransferase | pyruvate + ATP <-> H(+) + ADP + phosphoenolpyruvate | intracellular | 2.7.1.40 | CDR20291_3216 or CDR20291_0509 or MetaCyc_GJP4_3297_MONOMER | -
MNXR453_i: Acetate:CoA ligase (AMP-forming) | diphosphate(3-) + AMP + acetyl-CoA(4-) <-> CoA + acetate + ATP | intracellular | 6.2.1.1 | MetaCyc_GJP4_246_MONOMER or MetaCyc_GJP4_717_MONOMER or MetaCyc_GJP4_2180_MONOMER | -
MNXR39694_i: ATP:D-fructose-6-phosphate 1-phosphotransferase | H(+) + D-fructofuranose 1,6-bisphosphate(4-) + ADP <-> ATP + beta-D-fructofuranose 6-phosphate(2-) | intracellular | 2.7.1.11 | CDR20291_2948 or CDR20291_3217 or CDR20291_1029 or MetaCyc_GJP4_3028_MONOMER or MetaCyc_GJP4_3298_MONOMER | -
MNXR39683_i: D-Fructose-1,6-bisphosphate 1-phosphohydrolase | H2O + D-fructofuranose 1,6-bisphosphate(4-) <-> beta-D-fructofuranose 6-phosphate(2-) + phosphate | intracellular | 3.1.3.11 | CDR20291_1029 or CDR20291_2948 or CDR20291_3217 or MetaCyc_GJP4_1109_MONOMER | -
MNXR35757_i: alpha-D-Glucose 6-phosphate ketol-isomerase | beta-D-fructofuranose 6-phosphate(2-) <-> alpha-D-glucose 6-phosphate(2-) | intracellular | 5.3.1.9 | CDR20291_3146 or MetaCyc_GJP4_3226_MONOMER | -
MNXR15133_i: Protein-N(pai)-phosphohistidine:sugar N(pai)-phosphotransferase | 2 H(+) + alpha-D-glucose 6-phosphate(2-) + Protein histidine <-> D-glucopyranose + Protein N(pi)-phospho-L-histidine | intracellular | 2.7.1.69 | CDR20291_1177 or CDR20291_2402 or CDR20291_2404 or CDR20291_2862 or CDR20291_2865 or CDR20291_2941 | -
MNXR15929_i: Protein-N(pai)-phosphohistidine:sugar N(pai)-phosphotransferase | 2 H(+) + arbutin 6-phosphate + Protein histidine <-> hydroquinone O-beta-D-glucopyranoside + Protein N(pi)-phospho-L-histidine | intracellular | 2.7.1.69 | CDR20291_2404 or CDR20291_2862 or CDR20291_2895 or CDR20291_2941 | -
MNXR59641_i: Protein-N(pai)-phosphohistidine:sugar N(pai)-phosphotransferase | 2 H(+) + salicin-6-phosphate + Protein histidine <-> salicin + Protein N(pi)-phospho-L-histidine | intracellular | 2.7.1.69 | CDR20291_2404 or CDR20291_2862 or CDR20291_2941 | -
MNXR34277_i: alpha-D-Glucose 1-phosphate 1,6-phosphomutase | alpha-D-glucose 6-phosphate(2-) <-> alpha-D-glucose 1-phosphate(2-) | intracellular | 5.4.2.10, 5.4.2.2, 5.4.2.5, 5.4.2.6, 5.4.2.8 | CDR20291_1474 or CDR20291_2668 or MetaCyc_GJP4_189_MONOMER or MetaCyc_GJP4_1554_MONOMER or MetaCyc_GJP4_2284_MONOMER | -
MNXR6501_i: alpha-D-Glucose 6-phosphate ketol-isomerase | alpha-D-glucose 6-phosphate(2-) <-> beta-D-glucose 6-phosphate(2-) | intracellular | 5.1.3.15, 5.3.1.9 | CDR20291_3146 | -
MNXR31472_i: D-glucose-6-phosphate aldose-ketose-isomerase | beta-D-fructofuranose 6-phosphate(2-) <-> beta-D-glucose 6-phosphate(2-) | intracellular | 5.3.1.9 | CDR20291_3146 or MetaCyc_GJP4_3226_MONOMER | -
MNXR5673_i: ATP:beta-D-glucose 6-phosphotransferase | H(+) + beta-D-glucose 6-phosphate(2-) + ADP <-> beta-D-glucose + ATP | intracellular | 2.7.1.1, 2.7.1.2 | CDR20291_2352 or MetaCyc_GJP4_2213_MONOMER or MetaCyc_GJP4_2429_MONOMER | -
MNXR14975_i: Polyphosphate:D-glucose 6-phosphotransferase | beta-D-glucose + an oligophosphate <-> an oligophosphate + beta-D-glucose 6-phosphate(2-) | intracellular | 2.7.1.63 | CDR20291_2352 | -
MNXR14977_i: Polyphosphate:D-glucose 6-phosphotransferase | an oligophosphate + alpha-D-glucose <-> an oligophosphate + alpha-D-glucose 6-phosphate(2-) | intracellular | 2.7.1.63 | CDR20291_2352 | -
MNXR14890_i: ATP:alpha-D-glucose 6-phosphotransferase | H(+) + alpha-D-glucose 6-phosphate(2-) + ADP <-> ATP + alpha-D-glucose | intracellular | 2.7.1.1, 2.7.1.2 | CDR20291_2352 | -
MNXR14892_i: alpha-D-Glucose 6-phosphate phosphohydrolase | H2O + alpha-D-glucose 6-phosphate(2-) <-> phosphate + alpha-D-glucose | intracellular | 3.1.3.9 | CDR20291_2352 | -
MNXR18584_i: ADP:D-glucose 6-phosphotransferase | H(+) + AMP + alpha-D-glucose 6-phosphate(2-) <-> ADP + alpha-D-glucose | intracellular | 2.7.1.147 | CDR20291_2352 | -
MNXR6549_i: D-glucose 1-epimerase | beta-D-glucose <-> alpha-D-glucose | intracellular | 5.1.3.3 | - | -
MNXR15930_i: Arbutin 6-phosphate glucohydrolase | H2O + arbutin 6-phosphate <-> hydroquinone + beta-D-glucose 6-phosphate(2-) | intracellular | 3.2.1.86 | CDR20291_0360 or CDR20291_0748 or CDR20291_2778 or CDR20291_2918 or CDR20291_2934 or CDR20291_2954 or CDR20291_2968 or CDR20291_2974 or MetaCyc_GJP4_434_MONOMER or MetaCyc_GJP4_823_MONOMER or MetaCyc_GJP4_2858_MONOMER or MetaCyc_GJP4_2998_MONOMER or MetaCyc_GJP4_3014_MONOMER or MetaCyc_GJP4_3034_MONOMER or MetaCyc_GJP4_3048_MONOMER or MetaCyc_GJP4_3054_MONOMER | -
MNXR54928_i: Salicin 6-phosphate glucohydrolase | H2O + salicin-6-phosphate <-> salicyl alcohol + beta-D-glucose 6-phosphate(2-) | intracellular | 3.2.1.86 | CDR20291_0360 or CDR20291_0748 or CDR20291_2778 or CDR20291_2918 or CDR20291_2934 or CDR20291_2954 or CDR20291_2968 or CDR20291_2974 or MetaCyc_GJP4_434_MONOMER or MetaCyc_GJP4_823_MONOMER or MetaCyc_GJP4_2858_MONOMER or MetaCyc_GJP4_2998_MONOMER or MetaCyc_GJP4_3014_MONOMER or MetaCyc_GJP4_3034_MONOMER or MetaCyc_GJP4_3048_MONOMER or MetaCyc_GJP4_3054_MONOMER | -
MNXR18585_i: ADP:D-glucose 6-phosphotransferase | H(+) + AMP + beta-D-glucose 6-phosphate(2-) <-> beta-D-glucose + ADP | intracellular | 2.7.1.147 | CDR20291_2352 | -
MNXR39702_i: ADP:D-fructose-6-phosphate 1-phosphotransferase | H(+) + AMP + D-fructofuranose 1,6-bisphosphate(4-) <-> ADP + beta-D-fructofuranose 6-phosphate(2-) | intracellular | 2.7.1.146 | CDR20291_1029 or CDR20291_2948 or CDR20291_3217 | -
MNXR1775_i: 3-phospho-D-glycerate 1,2-phosphomutase | H(+) + 2,3-bisphosphonato-D-glycerate(5-) <-> 3-phosphonato-D-glyceroyl phosphate(4-) | intracellular | 5.4.2.1, 5.4.2.4 | MetaCyc_GJP4_3107_MONOMER | -

Genes: CDR20291_0374, CDR20291_2979, MetaCyc_GJP4_448_MONOMER, CDR20291_2113, MetaCyc_GJP4_2191_MONOMER, CDR20291_0339, CDR20291_2231, CDR20291_2800, MetaCyc_GJP4_413_MONOMER, MetaCyc_GJP4_2880_MONOMER, MetaCyc_GJP4_2922_MONOMER, CDR20291_0025, CDR20291_0026, CDR20291_1414, CDR20291_0027, CDR20291_0028, CDR20291_0650, CDR20291_2070, MetaCyc_GJP4_2148_MONOMER, CDR20291_3216, CDR20291_0509, MetaCyc_GJP4_3297_MONOMER, CDR20291_3026, MetaCyc_GJP4_3106_MONOMER, CDR20291_1709, CDR20291_3027, MetaCyc_GJP4_1790_MONOMER, MetaCyc_GJP4_2748_MONOMER, MetaCyc_GJP4_3107_MONOMER, CDR20291_1662, CDR20291_3030, CDR20291_3028, MetaCyc_GJP4_3108_MONOMER, CDR20291_2948, CDR20291_3217, CDR20291_1029, MetaCyc_GJP4_3028_MONOMER, MetaCyc_GJP4_3298_MONOMER, MetaCyc_GJP4_1109_MONOMER, CDR20291_1177, CDR20291_2402, CDR20291_2404, CDR20291_2862, CDR20291_2865, CDR20291_2941, CDR20291_3146, MetaCyc_GJP4_3226_MONOMER, CDR20291_1474, CDR20291_2668, MetaCyc_GJP4_189_MONOMER, MetaCyc_GJP4_1554_MONOMER, MetaCyc_GJP4_2284_MONOMER, CDR20291_2352, MetaCyc_GJP4_2213_MONOMER, MetaCyc_GJP4_2429_MONOMER, CDR20291_0114, CDR20291_0115, CDR20291_0116, CDR20291_0117, CDR20291_2103, CDR20291_2104, CDR20291_2106, CDR20291_3029, MetaCyc_GJP4_3109_MONOMER, CDR20291_2895, CDR20291_0360, CDR20291_0748, CDR20291_2778, CDR20291_2918, CDR20291_2934, CDR20291_2954, CDR20291_2968, CDR20291_2974, MetaCyc_GJP4_434_MONOMER, MetaCyc_GJP4_823_MONOMER, MetaCyc_GJP4_2858_MONOMER, MetaCyc_GJP4_2998_MONOMER, MetaCyc_GJP4_3014_MONOMER, MetaCyc_GJP4_3034_MONOMER, MetaCyc_GJP4_3048_MONOMER, MetaCyc_GJP4_3054_MONOMER, CDR20291_0507, MetaCyc_GJP4_581_MONOMER, MetaCyc_GJP4_1743_MONOMER, MetaCyc_GJP4_3110_MONOMER, CDR20291_2570, CDR20291_0687, CDR20291_0951, CDR20291_3143, MetaCyc_GJP4_246_MONOMER, MetaCyc_GJP4_717_MONOMER, MetaCyc_GJP4_2180_MONOMER